Lysine biosynthesis in an organism or community that the file does not name
Subsystem of bin14.fa_assembly.RAST.mdl (vicru93/Community-scale-metabolic-modelling-in-AD), a genome-scale metabolic model of an organism or community that the file does not name. It holds 12 reactions and 15 genes.
The model file names no subsystems; reactions are grouped by the subsystem or pathway that their identifiers have in BiGG, VMH, KEGG or MetaCyc, so a group may be only a fragment of its pathway.

1. L-aspartate-4-semialdehyde hydro-lyase [adding pyruvate and cyclizing; (2S,4S)-4-hydroxy-2,3,4,5-tetrahydrodipicolinate-forming] (rxn40037_c0), EC 4.3.3.7
   Pyruvate + L-Aspartate4-semialdehyde → H2O + H+ + (2S,4S)-4-Hydroxy-2,3,4,5-tetrahydrodipicolinate  (cytosol)
   Genes: bin14.fa_assembly.RAST.CDS.2093_mRNA and bin14.fa_assembly.RAST.CDS.2093
   KEGG R10147; MetaNetX MNXR113514

2. 2,3,4,5-tetrahydrodipicolinate:NADP+ 4-oxidoreductase (rxn39452_c0)
   H2O + NADP + tetrahydrodipicolinate ⇌ NADPH + H+ + (2S,4S)-4-Hydroxy-2,3,4,5-tetrahydrodipicolinate  (cytosol)
   Genes: bin14.fa_assembly.RAST.CDS.584 and bin14.fa_assembly.RAST.CDS.584_mRNA
   KEGG R04199

3. 2,3,4,5-tetrahydrodipicolinate:NAD+ 4-oxidoreductase (rxn39451_c0), EC 1.17.1.8
   H2O + NAD + tetrahydrodipicolinate ⇌ NADH + H+ + (2S,4S)-4-Hydroxy-2,3,4,5-tetrahydrodipicolinate  (cytosol)
   Genes: bin14.fa_assembly.RAST.CDS.584 and bin14.fa_assembly.RAST.CDS.584_mRNA
   KEGG R04198

4. rxn03012 (rxn03012_c0), EC 3.5.99.-
   L-2-Amino-6-oxopimelate → H2O + H+ + tetrahydrodipicolinate  (cytosol)
   Rhea 24800, 24798; KEGG R04336; MetaNetX MNXR108820, MNXR139271

5. 2,3,4,5-Tetrahydrodipicolinate:NADP+ oxidoreductase (rxn02929_c0), EC 1.3.1.26
   NADP + tetrahydrodipicolinate ⇌ NADPH + H+ + Dihydrodipicolinate  (cytosol)
   Genes: bin14.fa_assembly.RAST.CDS.584 and bin14.fa_assembly.RAST.CDS.584_mRNA
   Rhea 35334; KEGG R04199; MetaNetX MNXR139260, MNXR142020

6. Acetyl-CoA:L-2,3,4,5-tetrahydrodipicolinate N2-acetyltransferase (rxn03030_c0), EC 2.3.1.89
   H2O + Acetyl-CoA + tetrahydrodipicolinate → CoA + L-2-Acetamido-6-oxopimelate  (cytosol)
   Rhea 13086, 13088; KEGG R04364; MetaNetX MNXR95864, MNXR138054

7. Acetyl-L,L-diaminopimelate aminotransferase (rxn03086_c0), EC 2.6.1.-
   L-2-Acetamido-6-oxopimelate + L-Glutamate → N-acetyl-LL-2,6-diaminopimelate + 2-Oxoglutarate  (cytosol)
   Rhea 25318, 25317; KEGG R04467; MetaNetX MNXR95434

8. N6-Acetyl-LL-2,6-diaminoheptanedioate amidohydrolase (rxn01972_c0), EC 3.5.1.47
   H2O + N-acetyl-LL-2,6-diaminopimelate → Acetate + LL-2,6-Diaminopimelate  (cytosol)
   Rhea 20408, 20406; KEGG R02733; MetaNetX MNXR97140

9. LL-2,6-Diaminoheptanedioate 2-epimerase (rxn01974_c0), EC 5.1.1.7
   LL-2,6-Diaminopimelate ⇌ meso-2,6-Diaminopimelate  (cytosol)
   Genes: bin14.fa_assembly.RAST.CDS.1509 and bin14.fa_assembly.RAST.CDS.1509_mRNA
   Rhea 15396; KEGG R02735; MetaNetX MNXR97143

10. UDP-N-acetylmuramoyl-L-alanyl-D-glutamate:(L)-meso-2,6-diaminoheptanedioate gamma-ligase (ADP-forming) (rxn02011_c0), EC 6.3.2.13
   ATP + meso-2,6-Diaminopimelate + UDP-N-acetylmuramoyl-L-alanyl-D-glutamate → ADP + Phosphate + H+ + UDP-N-acetylmuramoyl-L-alanyl-D-gamma-glutamyl-meso-2-6-diaminopimelate  (cytosol)
   Genes: bin14.fa_assembly.RAST.CDS.1612 and bin14.fa_assembly.RAST.CDS.1612_mRNA and bin14.fa_assembly.RAST.CDS.813 and bin14.fa_assembly.RAST.CDS.813_mRNA
   Rhea 23679, 23677; KEGG R02788; MetaNetX MNXR107722, MNXR138890

11. UDP-N-acetylmuramoyl-L-alanyl-D-glutamyl-meso-2,6-diaminoheptanedioate:D-alanyl-D-alanine ligase(ADP-forming) (rxn03164_c0), EC 6.3.2.10, 6.3.2.15
   ATP + Ala-Ala + UDP-N-acetylmuramoyl-L-alanyl-D-gamma-glutamyl-meso-2-6-diaminopimelate → ADP + Phosphate + H+ + UDP-N-acetylmuramoyl-L-alanyl-D-glutamyl-6-carboxy-L-lysyl-D-alanyl- D-alanine  (cytosol)
   Genes: bin14.fa_assembly.RAST.CDS.109_mRNA and bin14.fa_assembly.RAST.CDS.109 and bin14.fa_assembly.RAST.CDS.963
   Rhea 28377, 28375; KEGG R04617; MetaNetX MNXR139294

12. meso-2,6-diaminoheptanedioate carboxy-lyase (L-lysine-forming) (rxn00313_c0), EC 4.1.1.20
   H+ + meso-2,6-Diaminopimelate → CO2 + L-Lysine  (cytosol)
   Genes: bin14.fa_assembly.RAST.CDS.1332_mRNA and bin14.fa_assembly.RAST.CDS.1332
   Rhea 15102, 15104; KEGG R00451; MetaNetX MNXR97141